AGORA2 Blautia nov ERR1204065: genome-scale metabolic model of Blautia nov ERR1204065 (version 2.01)
AGORA2 reconstructs the metabolism of human-associated microbes: drafts from KBase/ModelSEED refined with the DEMETER pipeline (Heinken et al. 2023, PMID 36658342).

The model has 1111 reactions, 990 metabolites and 801 genes. Metabolites by compartment: cytosol 881, extracellular space 109.

Subsystems (reactions, genes):
- Glycerophospholipid metabolism: 168, 24
- Transport, extracellular: 122, 140
- Exchange/demand reaction: 120, 117
- Fatty acid synthesis: 87, 8
- Nucleotide interconversion: 46, 34
- Cell wall biosynthesis: 30, 22
- Glycolysis/gluconeogenesis: 29, 37
- Vitamin B12 metabolism: 25, 18
- Pyrimidine synthesis: 23, 19
- Valine, leucine, and isoleucine metabolism: 22, 18
- Folate metabolism: 22, 20
- Pyruvate metabolism: 19, 23
- Pentose phosphate pathway: 19, 23
- Peptide metabolism: 18, 3
- Starch and sucrose metabolism: 18, 18
- Arginine and proline metabolism: 16, 27
- NAD metabolism: 16, 12
- Glycine, serine, alanine, and threonine metabolism: 15, 16
- Terpenoid backbone biosynthesis: 14, 10
- Methionine and cysteine metabolism: 13, 17
- Ubiquinone and other terpenoid-quinone biosynthesis: 13, 0
- Purine catabolism: 11, 9
- Pentose and glucuronate interconversions: 11, 9
- Aminosugar metabolism: 11, 14
- Purine synthesis: 11, 10
- Histidine metabolism: 11, 11
- Citric acid cycle: 11, 11
- Pyrimidine catabolism: 11, 6
- Inositol phosphate metabolism: 10, 7
- CoA synthesis: 10, 9
- Alanine and aspartate metabolism: 10, 14
- Vitamin B2 metabolism: 10, 13
- Phenylalanine metabolism: 10, 14
- Thiamine metabolism: 9, 12
- Tryptophan metabolism: 8, 7
- Vitamin B6 metabolism: 7, 6
- Glutamate metabolism: 7, 11
- Lysine metabolism: 6, 5
- Urea cycle: 6, 5
- Plant polysaccharide degradation: 6, 9
- Reactions with no subsystem: 6, 10
- Wood-Ljungdahl Pathway: 6, 0
- Fructose and mannose metabolism: 6, 12
- Heme synthesis: 5, 5
- Galactose metabolism: 5, 13
- Propanoate metabolism: 4, 6
- Beta-alanine metabolism: 4, 2
- Nucleotide salvage pathway: 4, 3
- Cholesterol metabolism: 4, 3
- Unassigned: 4, 4
- Sulfur metabolism: 3, 7
- Nitrogen metabolism: 3, 1
- Glyoxylate and dicarboxylate metabolism: 3, 7
- Tyrosine metabolism: 3, 8
- Fatty acid oxidation: 2, 3
- Glutathione metabolism: 2, 3
- Biotin metabolism: 2, 5
- Nucleotide sugar metabolism: 2, 2
- Lipopolysaccharide biosynthesis: 2, 4
- tRNA Charging: 2, 2
- Butanoate metabolism: 1, 1
- Benzoate degradation: 1, 1
- Methane metabolism: 1, 3
- Tetrahydrobiopterin metabolism: 1, 1
- Squalene and cholesterol synthesis: 1, 1
- Oxidative phosphorylation: 1, 2
- Selenoamino acid metabolism: 1, 1
- ROS detoxification: 1, 3